iCN718 strain model 470.3355: Pyrimidine metabolism
Organism: Acinetobacter baumannii strain 470.3355
27 reactions and 15 genes.

- ATP C10H12N5O13P3 + DTMP C10H13N2O8P ⇌ ADP C10H12N5O10P2 + DTDP C10H13N2O11P2 in the cytosol. DTMP kinase (EC 2.7.4.12, 2.7.4.13, 2.7.4.9), encoded by ABAYE0933.
- ATP C10H12N5O13P3 + DTDP C10H13N2O11P2 ⇌ ADP C10H12N5O10P2 + DTTP C10H13N2O14P3 in the cytosol. Nucleoside-diphosphate kinase (ATP:dTDP) (EC 2.7.4.6), encoded by ABAYE3267.
- ATP C10H12N5O13P3 + CMP C9H12N3O8P ⇌ ADP C10H12N5O10P2 + CDP C9H12N3O11P2 in the cytosol. Cytidylate kinase (CMP) (EC 2.7.4.14, 2.7.4.25), encoded by ABAYE2062.
- ATP C10H12N5O13P3 + CDP C9H12N3O11P2 ⇌ ADP C10H12N5O10P2 + CTP C9H12N3O14P3 in the cytosol. Nucleoside-diphosphate kinase (ATP:CDP) (EC 2.7.4.6), encoded by ABAYE3267.
- CTP C9H12N3O14P3 + H2O + H+ → Ammonium + UTP C9H11N2O15P3 in the cytosol. DCTP deaminase (EC 3.5.4.13), encoded by ABAYE3025.
- ATP C10H12N5O13P3 + L-Glutamine + H2O + UTP C9H11N2O15P3 → ADP C10H12N5O10P2 + CTP C9H12N3O14P3 + L-Glutamate + 2 H+ + Phosphate in the cytosol. CTP synthase (glutamine) (EC 6.3.4.2), encoded by pyrG [ABAYE1667].
- H2O + UTP C9H11N2O15P3 → H+ + Diphosphate + UMP C9H11N2O9P in the cytosol. Nucleoside triphosphate pyrophosphorylase (utp) (EC 3.6.1.8, 3.6.1.9), encoded by ABAYE3179.
- 5-Phospho-alpha-D-ribose 1-diphosphate + Uracil ⇌ Diphosphate + UMP C9H11N2O9P in the cytosol. Uracil phosphoribosyltransferase (EC 2.4.2.9), encoded by ABAYE3047.
- H2O + UMP C9H11N2O9P → Phosphate + Uridine in the cytosol. 5'-nucleotidase (UMP) (EC 3.1.3.5), encoded by ABAYE1047 or ABAYE1886.
- CDP C9H12N3O11P2 + Reduced thioredoxin → DCDP C9H12N3O10P2 + H2O + Oxidized thioredoxin in the cytosol. Ribonucleoside-diphosphate reductase (CDP) (EC 1.17.4.1), encoded by ABAYE3065 and ABAYE3067.
- ATP C10H12N5O13P3 + DCDP C9H12N3O10P2 ⇌ ADP C10H12N5O10P2 + DCTP C9H12N3O13P3 in the cytosol. Nucleoside-diphosphate kinase (ATP:dCDP) (EC 2.7.4.6), encoded by ABAYE3267.
- DCTP C9H12N3O13P3 + H2O + H+ → DUTP C9H11N2O14P3 + Ammonium in the cytosol. DCTP deaminase (EC 3.5.4.13), encoded by ABAYE3025.
- ATP C10H12N5O13P3 + DUDP C9H11N2O11P2 ⇌ ADP C10H12N5O10P2 + DUTP C9H11N2O14P3 in the cytosol. Nucleoside-diphosphate kinase (ATP:dUDP) (EC 2.7.4.6), encoded by ABAYE3267.
- DUTP C9H11N2O14P3 + H2O → DUMP C9H11N2O8P + H+ + Diphosphate in the cytosol. DUTP diphosphatase (EC 3.6.1.-, 3.6.1.23, 3.6.1.9), encoded by ABAYE3179 or ABAYE2929.
- ATP C10H12N5O13P3 + DUMP C9H11N2O8P ⇌ ADP C10H12N5O10P2 + DUDP C9H11N2O11P2 in the cytosol. Uridylate kinase (dUMP) (EC 2.7.4.13, 2.7.4.4, 2.7.4.9), encoded by ABAYE0933.
- ATP C10H12N5O13P3 + DCMP C9H12N3O7P ⇌ ADP C10H12N5O10P2 + DCDP C9H12N3O10P2 in the cytosol. Cytidylate kinase (dCMP) (EC 2.7.4.13, 2.7.4.14, 2.7.4.25), encoded by ABAYE2062.
- H+ + Nicotinamide adenine dinucleotide phosphate - reduced + Oxidized thioredoxin → Nicotinamide adenine dinucleotide phosphate + Reduced thioredoxin in the cytosol. Thioredoxin reductase (NADPH) (EC 1.6.4.5, 1.8.1.9), encoded by ABAYE2940 or ABAYE3661.
- Reduced thioredoxin + UDP C9H11N2O12P2 → DUDP C9H11N2O11P2 + H2O + Oxidized thioredoxin in the cytosol. Ribonucleoside-diphosphate reductase (UDP) (EC 1.17.4.1), encoded by ABAYE3065 and ABAYE3067.
- Deoxyuridine + Phosphate → 2-Deoxy-D-ribose 1-phosphate + Uracil in the cytosol. Deoxyuridine phosphorylase (EC 2.4.2.1, 2.4.2.2, 2.4.2.3), no gene assigned.
- 2 H+ + Alpha-D-Ribose 5-phosphate + Uracil ⇌ H2O + Pseudouridine 5 phosphate C9H11N2O9P in the cytosol. Pseudouridylate synthase, encoded by ABAYE1445.
- Cytosine + H2O + H+ ⇌ Ammonium + Uracil in the cytosol. Cytosine deaminase (EC 3.5.4.1), no gene assigned.
- CMP C9H12N3O8P + H2O → Cytidine + Phosphate in the cytosol. 5'-nucleotidase (CMP) (EC 3.1.3.5, 3.1.3.91), encoded by ABAYE1047 or ABAYE1886.
- Cytidine + H2O + H+ → Ammonium + Uridine in the cytosol. Cytidine deaminase (EC 3.5.4.5), no gene assigned.
- DCMP C9H12N3O7P + H2O → Deoxycytidine + Phosphate in the cytosol. 5'-nucleotidase (dCMP) (EC 3.1.3.5, 3.1.3.89), encoded by ABAYE1047 or ABAYE1886.
- DTMP C10H13N2O8P + H2O → Phosphate + Thymidine C10H14N2O5 in the cytosol. 5'-nucleotidase (dTMP) (EC 3.1.3.35, 3.1.3.5, 3.1.3.89), encoded by ABAYE1047 or ABAYE1886.
- Phosphate + Thymidine C10H14N2O5 → 2-Deoxy-D-ribose 1-phosphate + Thymine C5H6N2O2 in the cytosol. Thymidine phosphorylase (EC 2.4.2.2, 2.4.2.4), no gene assigned.
- 5-Methylcytosine + H2O + H+ → Ammonium + Thymine C5H6N2O2 in the cytosol. 5-Methylcytosine aminohydrolase (EC 3.5.4.1), no gene assigned.

Genes: pyrG, ABAYE3267, ABAYE3065, ABAYE3067, ABAYE0933, ABAYE2062, ABAYE2940, ABAYE3661, ABAYE3047, ABAYE1445, ABAYE1047, ABAYE1886, ABAYE3025, ABAYE3179, ABAYE2929